# Biosynthesis of nucleotide sugars - Otariodibacter oris
KEGG pathway ooi01250
Organism: Otariodibacter oris (Prokaryotes > Bacteria > other Gammaproteobacteria > Otariodibacter)
Genes are placed on KEGG's reference pathway by orthology. The organism may not use every step.
Class: Pathway map

UDP-MurNAc biosynthesis, Fru-6P => UDP-MurNAc (module M00995, complete in this genome):
1. D-Fructose 6-phosphate => D-Glucosamine 6-phosphate. L-Glutamine + D-Fructose 6-phosphate <=> L-Glutamate + D-Glucosamine 6-phosphate (R00768, EC 2.6.1.16). Catalysed by glutamine---fructose-6-phosphate transaminase (isomerizing): A6A10_00025.
2. D-Glucosamine 6-phosphate => alpha-D-Glucosamine 1-phosphate. alpha-D-Glucosamine 1-phosphate <=> D-Glucosamine 6-phosphate (R02060, EC 5.4.2.10). Catalysed by phosphoglucosamine mutase: A6A10_01380.
3. alpha-D-Glucosamine 1-phosphate => N-Acetyl-alpha-D-glucosamine 1-phosphate. Acetyl-CoA + alpha-D-Glucosamine 1-phosphate <=> CoA + N-Acetyl-alpha-D-glucosamine 1-phosphate (R05332, EC 2.3.1.157). Catalysed by bifunctional UDP-N-acetylglucosamine pyrophosphorylase / glucosamine-1-phosphate N-acetyltransferase: A6A10_06555.
4. N-Acetyl-alpha-D-glucosamine 1-phosphate => UDP-N-acetyl-alpha-D-glucosamine. UTP + N-Acetyl-alpha-D-glucosamine 1-phosphate <=> Diphosphate + UDP-N-acetyl-alpha-D-glucosamine (R00416, EC 2.7.7.23). Catalysed by bifunctional UDP-N-acetylglucosamine pyrophosphorylase / glucosamine-1-phosphate N-acetyltransferase: A6A10_06555.
5. UDP-N-acetyl-alpha-D-glucosamine => UDP-N-acetyl-3-(1-carboxyvinyl)-D-glucosamine. Phosphoenolpyruvate + UDP-N-acetyl-alpha-D-glucosamine <=> UDP-N-acetyl-3-(1-carboxyvinyl)-D-glucosamine + Orthophosphate (R00660, EC 2.5.1.7). Catalysed by UDP-N-acetylglucosamine 1-carboxyvinyltransferase: A6A10_01845.
6. UDP-N-acetyl-3-(1-carboxyvinyl)-D-glucosamine => UDP-N-acetylmuramate. UDP-N-acetylmuramate + NAD+ <=> UDP-N-acetyl-3-(1-carboxyvinyl)-D-glucosamine + NADH + H+ (R03191, EC 1.3.1.98). Catalysed by UDP-N-acetylmuramate dehydrogenase: A6A10_01710. Alternatively: UDP-N-acetylmuramate + NADP+ <=> UDP-N-acetyl-3-(1-carboxyvinyl)-D-glucosamine + NADPH + H+ (R03192, EC 1.3.1.98). Catalysed by UDP-N-acetylmuramate dehydrogenase: A6A10_01710.

CMP-KDO biosynthesis, ribulose-5P => CMP-KDO (module M00063, complete in this genome):
1. D-Ribulose 5-phosphate => D-Arabinose 5-phosphate. D-Arabinose 5-phosphate <=> D-Ribulose 5-phosphate (R01530, EC 5.3.1.13). Catalysed by arabinose-5-phosphate isomerase: A6A10_07335.
2. D-Arabinose 5-phosphate => 3-Deoxy-D-manno-octulosonate 8-phosphate. 3-Deoxy-D-manno-octulosonate 8-phosphate + Orthophosphate <=> Phosphoenolpyruvate + D-Arabinose 5-phosphate + H2O (R03254, EC 2.5.1.55). Catalysed by 2-dehydro-3-deoxyphosphooctonate aldolase (KDO 8-P synthase): A6A10_07200.
3. 3-Deoxy-D-manno-octulosonate 8-phosphate => 3-Deoxy-D-manno-octulosonate. 3-Deoxy-D-manno-octulosonate 8-phosphate + H2O <=> 3-Deoxy-D-manno-octulosonate + Orthophosphate (R03350, EC 3.1.3.45). Catalysed by 3-deoxy-D-manno-octulosonate 8-phosphate phosphatase (KDO 8-P phosphatase): A6A10_02720.
4. 3-Deoxy-D-manno-octulosonate => CMP-3-deoxy-D-manno-octulosonate. CTP + 3-Deoxy-D-manno-octulosonate <=> Diphosphate + CMP-3-deoxy-D-manno-octulosonate (R03351, EC 2.7.7.38). Catalysed by 3-deoxy-manno-octulosonate cytidylyltransferase (CMP-KDO synthetase): A6A10_06120.

dTDP-D-Fuc4NAc biosynthesis, Glc-1P => dTDP-D-Fuc4NAc (module M01025, complete in this genome):
1. D-Glucose 1-phosphate => dTDP-glucose. dTTP + D-Glucose 1-phosphate <=> Diphosphate + dTDP-glucose (R02328, EC 2.7.7.24). Catalysed by glucose-1-phosphate thymidylyltransferase: A6A10_01340.
2. dTDP-glucose => dTDP-4-oxo-6-deoxy-D-glucose. dTDP-glucose <=> dTDP-4-oxo-6-deoxy-D-glucose + H2O (R06513, EC 4.2.1.46). Catalysed by dTDP-glucose 4,6-dehydratase: A6A10_01345.
3. dTDP-4-oxo-6-deoxy-D-glucose => dTDP-4-amino-4,6-dideoxy-D-galactose. dTDP-4-amino-4,6-dideoxy-D-galactose + 2-Oxoglutarate <=> dTDP-4-oxo-6-deoxy-D-glucose + L-Glutamate (R04438, EC 2.6.1.59). Catalysed by dTDP-4-amino-4,6-dideoxygalactose transaminase: A6A10_01415.
4. dTDP-4-amino-4,6-dideoxy-D-galactose => dTDP-4-acetamido-4,6-dideoxy-alpha-D-galactose. Acetyl-CoA + dTDP-4-amino-4,6-dideoxy-D-galactose <=> CoA + dTDP-4-acetamido-4,6-dideoxy-alpha-D-galactose (R10142, EC 2.3.1.210). Catalysed by dTDP-4-amino-4,6-dideoxy-D-galactose acyltransferase: A6A10_01410.

UDP-Gal biosynthesis, Gal => UDP-Gal (module M00554, complete in this genome):
1. alpha-D-Galactose => alpha-D-Galactose 1-phosphate. ATP + alpha-D-Galactose <=> ADP + alpha-D-Galactose 1-phosphate (R01092, EC 2.7.1.6). Catalysed by galactokinase: A6A10_05665.
2. alpha-D-Galactose 1-phosphate => UDP-alpha-D-galactose. UDP-glucose + alpha-D-Galactose 1-phosphate <=> D-Glucose 1-phosphate + UDP-alpha-D-galactose (R00955, EC 2.7.7.12). Catalysed by UDPglucose--hexose-1-phosphate uridylyltransferase: A6A10_05670.

UDP-ManNAcA biosynthesis, UDP-GlcNAc => UDP-ManNAcA (module M01014, complete in this genome):
1. UDP-N-acetyl-alpha-D-glucosamine <=> UDP-N-acetyl-D-mannosamine (R00420, EC 5.1.3.14). Catalysed by UDP-N-acetylglucosamine 2-epimerase (non-hydrolysing): A6A10_01400.
2. UDP-N-acetyl-D-mannosamine => UDP-N-acetyl-D-mannosaminouronate. UDP-N-acetyl-D-mannosamine + 2 NAD+ + H2O <=> UDP-N-acetyl-D-mannosaminouronate + 2 NADH + 2 H+ (R03317, EC 1.1.1.336). Catalysed by UDP-N-acetyl-D-mannosaminuronic acid dehydrogenase: A6A10_01405.

ADP-LDmanHep biosynthesis, sedoheptulose-7P => ADP-LDmanHep (module M00064, partly present):
1. Sedoheptulose 7-phosphate <=> D-glycero-beta-D-manno-Heptose 7-phosphate (R05645, EC 5.3.1.28). Catalysed by D-sedoheptulose 7-phosphate isomerase: A6A10_03890.
2. D-glycero-beta-D-manno-Heptose 7-phosphate => D-glycero-beta-D-manno-Heptose 1,7-bisphosphate. ATP + D-glycero-beta-D-manno-Heptose 7-phosphate <=> ADP + D-glycero-beta-D-manno-Heptose 1,7-bisphosphate (R05646, EC 2.7.1.167). Catalysed by D-beta-D-heptose 7-phosphate kinase / D-beta-D-heptose 1-phosphate adenosyltransferase: A6A10_07505.
3. D-glycero-beta-D-manno-Heptose 1,7-bisphosphate => D-glycero-beta-D-manno-Heptose 1-phosphate. D-glycero-beta-D-manno-Heptose 1,7-bisphosphate + H2O <=> D-glycero-beta-D-manno-Heptose 1-phosphate + Orthophosphate (R05647, EC 3.1.3.82). Catalysed by D-glycero-D-manno-heptose 1,7-bisphosphate phosphatase: A6A10_05920.
4. D-glycero-beta-D-manno-Heptose 1-phosphate => ADP-D-glycero-beta-D-manno-heptose. ATP + D-glycero-beta-D-manno-Heptose 1-phosphate <=> Diphosphate + ADP-D-glycero-beta-D-manno-heptose (R05644, EC 2.7.7.70). Catalysed by D-beta-D-heptose 7-phosphate kinase / D-beta-D-heptose 1-phosphate adenosyltransferase: A6A10_07505.
5. ADP-D-glycero-beta-D-manno-heptose => ADP-L-glycero-beta-D-manno-heptose. Reaction R05176. No gene is listed for this step.

GDP-DDmanHep biosynthesis, sedoheptulose-7P => GDP-DDmanHep (module M01028, partly present):
1. Sedoheptulose 7-phosphate <=> D-glycero-alpha-D-manno-Heptose 7-phosphate (R09769, EC 5.3.1.28). Catalysed by D-sedoheptulose 7-phosphate isomerase: A6A10_03890.
2. D-glycero-alpha-D-manno-Heptose 7-phosphate => D-glycero-alpha-D-manno-Heptose 1,7-bisphosphate. Reaction R09770. No gene is listed for this step.
3. D-glycero-alpha-D-manno-Heptose 1,7-bisphosphate => D-glycero-alpha-D-manno-Heptose 1-phosphate. D-glycero-alpha-D-manno-Heptose 1,7-bisphosphate + H2O <=> D-glycero-alpha-D-manno-Heptose 1-phosphate + Orthophosphate (R09771, EC 3.1.3.83). Catalysed by D-glycero-D-manno-heptose 1,7-bisphosphate phosphatase: A6A10_05920.
4. D-glycero-alpha-D-manno-Heptose 1-phosphate => GDP-D-glycero-alpha-D-manno-heptose. Reaction R09772. No gene is listed for this step.

GDP-Man biosynthesis, Fru-6P => GDP-Man (module M01000, partly present):
1. D-Fructose 6-phosphate <=> D-Mannose 6-phosphate. D-Mannose 6-phosphate <=> D-Fructose 6-phosphate (R00772, EC 5.3.1.8). Catalysed by mannose-6-phosphate isomerase: A6A10_01570.
2. D-Mannose 6-phosphate <=> D-Mannose 1-phosphate (R01818, EC 5.4.2.8). Catalysed by phosphomannomutase: A6A10_09045.
3. D-Mannose 1-phosphate => GDP-mannose. Reaction R00885. No gene is listed for this step.

Further reactions:
1,6-Anhydro-N-acetyl-beta-muramate => N-Acetylmuramic acid 6-phosphate. ATP + 1,6-Anhydro-N-acetyl-beta-muramate + H2O <=> ADP + N-Acetylmuramic acid 6-phosphate (R12755, EC 2.7.1.170). Catalysed by anhydro-N-acetylmuramic acid kinase: A6A10_06500.
D-Glucose 1-phosphate => UDP-glucose. UTP + D-Glucose 1-phosphate <=> Diphosphate + UDP-glucose (R00289, EC 2.7.7.9). Catalysed by UTP--glucose-1-phosphate uridylyltransferase: A6A10_05785.
N-Acetyl-D-glucosamine => N-Acetyl-D-glucosamine 6-phosphate. ATP + N-Acetyl-D-glucosamine <=> ADP + N-Acetyl-D-glucosamine 6-phosphate (R01201, EC 2.7.1.59). Catalysed by N-acetylglucosamine kinase: A6A10_05565.
UDP-glucose <=> UDP-alpha-D-galactose (R00291, EC 5.1.3.2). Catalysed by UDP-glucose 4-epimerase: A6A10_06800.
D-Glucose 1-phosphate => ADP-glucose. ATP + D-Glucose 1-phosphate <=> Diphosphate + ADP-glucose (R00948, EC 2.7.7.27). Catalysed by glucose-1-phosphate adenylyltransferase: A6A10_05315.
alpha-D-Glucose 6-phosphate <=> D-Fructose 6-phosphate (R13199, EC 5.3.1.9). Catalysed by glucose-6-phosphate isomerase: A6A10_01610.

Modules complete in this genome:
CMP-KDO biosynthesis, ribulose-5P => CMP-KDO (M00063)
UDP-Gal biosynthesis, Gal => UDP-Gal (M00554)
UDP-GlcNAc biosynthesis, prokaryotes, Fru-6P => UDP-GlcNAc (M00909)
UDP-MurNAc biosynthesis, Fru-6P => UDP-MurNAc (M00995)
UDP-ManNAcA biosynthesis, UDP-GlcNAc => UDP-ManNAcA (M01014)
dTDP-D-Fuc4NAc biosynthesis, Glc-1P => dTDP-D-Fuc4NAc (M01025)
